all-trans-farnesol biosynthesis in Thalassiosira pseudonana
Subsystem of 16bestgem Thalassiosira pseudonana, a genome-scale metabolic model of Thalassiosira pseudonana. It holds 3 reactions and 22 genes.

1. isopentenyl-dephosphate delta-isomerase-like protein
   3-methylbut-3-en-1-yl diphosphate ⇌ prenyl diphosphate  (cytosol)
   Genes: (THAPSDRAFT_31266) or (THAPSDRAFT_268488 and THAPSDRAFT_31266)

2. probable farnesyl pyrophosphate synthetase
   prenyl diphosphate + 3-methylbut-3-en-1-yl diphosphate → geranyl diphosphate + diphosphate  (cytosol)
   Genes: (THAPSDRAFT_31266) or (THAPSDRAFT_264430) or (THAPSDRAFT_30105) or (THAPSDRAFT_268859) or (THAPSDRAFT_264607) or (THAPSDRAFT_262762) or (THAPSDRAFT_22768) or (THAPSDRAFT_268480) or (THAPSDRAFT_40801) or (THAPSDRAFT_15142) or (THAPSDRAFT_36738) or (THAPSDRAFT_42828) or (THAPSDRAFT_268577) or (THAPSDRAFT_32774) or (THAPSDRAFT_31929) or (THAPSDRAFT_40801 and THAPSDRAFT_31929) or (THAPSDRAFT_268488 and THAPSDRAFT_31266) or (THAPSDRAFT_2415) or (THAPSDRAFT_10140) or (THAPSDRAFT_5585) or (THAPSDRAFT_263902) or (THAPSDRAFT_4940) or (THAPSDRAFT_4748)

3. probable farnesyl pyrophosphate synthetase
   geranyl diphosphate + 3-methylbut-3-en-1-yl diphosphate → (2E,6E)-farnesyl diphosphate + diphosphate  (cytosol)
   Genes: (THAPSDRAFT_268480) or (THAPSDRAFT_30105) or (THAPSDRAFT_22768) or (THAPSDRAFT_264430)